AGORA 1.03 Paenibacillus alvei DSM 29: genome-scale metabolic model of Paenibacillus alvei DSM 29
AGORA reconstructs the metabolism of human gut microbes semi-automatically (Magnusdottir et al. 2017, PMID 27893703).

The model has 1575 reactions, 1313 metabolites and 1300 genes. Metabolites by compartment: cytosol 1147, extracellular space 166.

Subsystems (reactions, genes):
- Transport, extracellular: 195, 204
- Glycerophospholipid metabolism: 181, 46
- Exchange/demand reaction: 175, 138
- Fatty acid synthesis: 128, 73
- Nucleotide interconversion: 73, 55
- Cell wall biosynthesis: 64, 36
- Valine, leucine, and isoleucine metabolism: 43, 49
- Arginine and proline metabolism: 36, 52
- Glycolysis/gluconeogenesis: 34, 50
- Folate metabolism: 31, 29
- Methionine and cysteine metabolism: 29, 35
- Pyrimidine synthesis: 25, 19
- Pentose phosphate pathway: 24, 40
- Citric acid cycle: 22, 30
- NAD metabolism: 20, 26
- Starch and sucrose metabolism: 19, 17
- Peptide metabolism: 18, 7
- Ubiquinone and other terpenoid-quinone biosynthesis: 18, 13
- Histidine metabolism: 18, 27
- Pyrimidine catabolism: 18, 25
- Pyruvate metabolism: 17, 26
- Glycine, serine, alanine, and threonine metabolism: 17, 30
- Biotin metabolism: 16, 10
- Vitamin B12 metabolism: 16, 14
- Vitamin B2 metabolism: 15, 21
- Tryptophan metabolism: 14, 18
- Terpenoid backbone biosynthesis: 14, 10
- Phenylalanine metabolism: 14, 25
- Purine catabolism: 13, 16
- Aminosugar metabolism: 13, 27
- CoA synthesis: 11, 11
- Purine synthesis: 11, 12
- Alanine and aspartate metabolism: 11, 24
- Reactions with no subsystem: 11, 36
- Propanoate metabolism: 10, 51
- Butanoate metabolism: 10, 12
- Heme synthesis: 10, 12
- Glyoxylate and dicarboxylate metabolism: 10, 11
- Glutamate metabolism: 10, 15
- Inositol phosphate metabolism: 9, 9
- Tyrosine metabolism: 9, 13
- Fatty acid oxidation: 9, 10
- Fructose and mannose metabolism: 9, 12
- Vitamin B6 metabolism: 8, 10
- Pentose and glucuronate interconversions: 8, 17
- Urea cycle: 8, 9
- Thiamine metabolism: 8, 11
- Lysine metabolism: 7, 8
- Galactose metabolism: 7, 16
- Oxidative phosphorylation: 6, 13
- Unassigned: 6, 8
- Glutathione metabolism: 5, 11
- Sulfur metabolism: 5, 12
- Plant polysaccharide degradation: 5, 8
- beta-Alanine metabolism: 4, 7
- Nucleotide salvage pathway: 4, 4
- Cholesterol metabolism: 4, 6
- Benzoate degradation: 3, 3
- Aminobenzoate degradation: 3, 3
- Tetrahydrobiopterin metabolism: 3, 3
- Nitrogen metabolism: 3, 2
- Miscellaneous: 3, 3
- Lipopolysaccharide biosynthesis: 3, 5
- ROS detoxification: 3, 9
- Nucleotide sugar metabolism: 2, 7
- tRNA Charging: 2, 2
- Squalene and cholesterol synthesis: 2, 2
- Methane metabolism: 2, 2
- Phosphonate and phosphinate metabolism: 1, 1
- Ascorbate and aldarate metabolism: 1, 4
- Taurine and hypotaurine metabolism: 1, 3
- O-Glycan degradation: 1, 5
- Aminophosphonate metabolism: 1, 1
- Vitamin A metabolism: 1, 5
- Lipoate metabolism: 1, 2
- Carbon fixation in photosynthetic organisms: 1, 1
- Selenoamino acid metabolism: 1, 1
- Naphthalene degradation: 1, 1
- Bile acid synthesis: 1, 5

Biomass reaction biomass184: 0.0079397 10-Formyltetrahydrofolate + 0.0079397 2-Demethylmenaquinone 8 + 0.0079397 5-Methyltetrahydrofolate + 0.0079397 acyl carrier protein + 0.0018061 Peptidoglycan polymer (n subunits) + 0.0079397 Adenosylcobalamin + 0.0018061 Anteisoheptadecanoyllipoteichoic acid (n=24), linked, unsubstituted + 0.0018061 Anteisoheptadecanoyllipoteichoic acid (n=24), linked, N-acetyl-D-glucosamine + 0.0018061 Anteisoheptadecanoyllipoteichoic acid (n=24), linked, D-alanine substituted + 0.0018061 Anteisoheptadecanoyllipoteichoic acid (n=24), linked, glucose substituted + 0.26756 L-alanine + 0.0079397 S-Adenosyl-L-methionine + 0.1934 L-argininium(1+) + 0.14833 L-asparagine + 0.14833 L-aspartate(1-) + 41.2914 ATP + 0.0079397 calcium(2+) + 0.0079397 Chloride + 0.0085871 cardiolipin (tetraoctadecanoyl, n-C18:0) + 0.0085871 cardiolipin (14-methyl-hexadecanoyl, anteiso-C17) + 0.0085871 cardiolipin (15-methyl-hexadecanoyl, iso-C17) + 0.0079397 Coenzyme A + 0.0079397 Co2+ + 0.026124 CTP + 0.0079397 Cu2+ + 0.056954 L-cysteine + 0.01454 dATP + 0.012335 dCTP + 0.012335 dGTP + DNA replication + 0.01454 dTTP + 0.0079397 Flavin adenine dinucleotide oxidized + 0.0079397 Fe2+ + 0.0079397 Fe3+ + 0.26101 L-glutamine + 0.26101 L-glutamate(1-) + 0.40933 Glycine + 0.0018061 glycerol teichoic acid (n=45), linked, unsubstituted + 0.0018061 glycerol teichoic acid (n=45), linked, D-ala substituted + 0.0018061 glycerol teichoic acid (n=45), linked, glucose substituted + 0.0079397 Reduced glutathione + 0.042403 GTP + 41.257 proton + 0.081948 L-histidine + 0.0018061 Isoheptadecanoyllipoteichoic acid (n=24), linked, unsubstituted + 0.0018061 Isoheptadecanoyllipoteichoic acid (n=24), linked, N-acetyl-D-glucosamine + 0.0018061 Isoheptadecanoyllipoteichoic acid (n=24), linked, D-alanine substituted + 0.0018061 Isoheptadecanoyllipoteichoic acid (n=24), linked, glucose substituted + 0.27043 L-isoleucine + 0.0079397 potassium + 0.34746 L-leucine + 0.3237 L-lysinium(1+) + 0.1135 L-methionine + 0.0079397 magnesium + 0.0079397 Mn2+ + 0.0079397 Menaquinone 8 + 0.0079397 Nicotinamide adenine dinucleotide + 0.0079397 Nicotinamide adenine dinucleotide phosphate + 0.0085871 phosphatidylethanolamine (dioctadecanoyl, n-C18:0) + 0.0085871 Phosphatidylethanolamine (14-methyl-hexadecanoyl, anteiso-C17) + 0.0085871 Phosphatidylethanolamine (15-methyl-hexadecanoyl, iso-C17) + 0.0085871 Phosphatidylglycerol (dioctadecanoyl, n-C18:0) + 0.0085871 Phosphatidylglycerol (14-methyl-hexadecanoyl, anteiso-C17) + 0.0085871 Phosphatidylglycerol (15-methyl-hexadecanoyl, iso-C17) + 0.17619 L-phenylalanine + 0.0079397 Protoheme + 0.16103 L-proline + Protein biosynthesis + 0.0079397 Putrescine + 0.0079397 Pyridoxal 5-phosphate + 0.0079397 Ubiquinone-8 + 0.0079397 Riboflavin + RNA transcription + 0.21675 L-serine + 0.0079397 Siroheme + 0.0079397 sulfate + 0.0079397 Spermidine + 0.0018061 Stearoyllipoteichoic acid (n=24), linked, unsubstituted + 0.0018061 Stearoyllipoteichoic acid (n=24), linked, N-acetyl-D-glucosamine + 0.0018061 Stearoyllipoteichoic acid (n=24), linked, D-alanine substituted + 0.0018061 Stearoyllipoteichoic acid (n=24), linked, glucose substituted + 0.0018061 minor teichoic acid (acetylgalactosamine glucose phosphate, n=30) + 0.0079397 5,6,7,8-Tetrahydrofolate + 0.0079397 Thiamine diphosphate + 0.18684 L-threonine + 0.054496 L-tryptophan + 0.11104 L-tyrosine + 0.0018061 Undecaprenyl diphosphate + 0.028225 UTP + 0.30772 L-valine + 0.0079397 Zinc => 0.0072242 Peptidoglycan polymer (n-1 subunits) + 41.257 ADP + 0.0079397 apoprotein + Produced biomass + 0.0079397 Cobinamide + 0.0079397 5,6-Dimethylbenzimidazole + 45.354 Water + 41.2491 hydrogenphosphate + 0.1849 Diphosphate